One subsystem of AGORA2 Yersinia enterocolitica subsp palearctica YE 149, a genome-scale metabolic model of Yersinia enterocolitica subsp palearctica YE 149, version 2.01: 9 reactions and 1 gene.

1. Glycerone Phosphate Phosphohydrolase (Fostamatinib), periplasmatic
   O2 [periplasm] + R788 (Fostamatinib) [periplasm] → CO2 [periplasm] + H+ [cytosol] + phosphate [cytosol] + R406 [periplasm]

2. Cytochrome Cbb3 oxidase (Ubiquinol), periplasmatic
   4 H+ [cytosol] + 0.5 O2 [cytosol] + Ubiquinol-8 [cytosol] → H2O [cytosol] + 4 H+ [periplasm] + Ubiquinone-8 [cytosol]

3. Cytosine Deaminase (5-Fluorocytosine)
   5-Fluorocytosine + H2O + H+ → 5-Fluorouracil + Ammonium  (cytosol)
   Genes: 1329365.3.3224.peg

4. B-Galactosidase (Lactulose), Extracellular, periplasmatic
   H2O + Lactulose → D-Fructose + D-Galactose  (periplasm)

5. H+/K+ Gastric/Non-Gastric P-ATPase And ABC ATPase, periplasmatic, EC 3.6.3.10, 3.6.3.12
   ATP [cytosol] + H2O [cytosol] + potassium [periplasm] → ADP [cytosol] + H+ [periplasm] + potassium [cytosol] + phosphate [cytosol]

6. Beta-2-1 fructan degradation, extracellular, periplasmatic
   2 H2O + Kestose (2 fru, 1 glc inulin-type fructo-oligosaccharide) → 2 D-Fructose + D-glucose  (periplasm)

7. Beta-2-1 fructan degradation, extracellular, periplasmatic
   4 H2O + Kestopentaose (4 fru, 1 glc inulin-type fructo-oligosaccharide) → 4 D-Fructose + D-glucose  (periplasm)

8. Beta-2-1 fructan degradation, extracellular, periplasmatic
   3 H2O + Kestotetraose (3 fru, 1 glc inulin-type fructo-oligosaccharide) → 3 D-Fructose + D-glucose  (periplasm)

9. NAD(P) transhydrogenase, periplasmatic, EC 1.6.1.1
   2 H+ [periplasm] + NADH [cytosol] + NADP+ [cytosol] → 2 H+ [cytosol] + NAD+ [cytosol] + NADPH [cytosol]

Subsystem: Drug metabolism